Glycerophospholipid metabolism in Staphylococcus lugdunensis M23590 (part 1 of 2)
Subsystem of AGORA2 Staphylococcus lugdunensis M23590, a genome-scale metabolic model of Staphylococcus lugdunensis M23590, version 2.01. It holds 171 reactions and 51 genes.

1. 14-methyl-hexa-decanoyl-ACP[acyl-carrier-protein] transferase (AIHPDCOATA), EC 2.3.1.180
   14-methyl-hexa-decanoyl-ACP + CoA <=> acyl carrier protein + fa12coa,Anteiso-C17:0 CoA Anteisoheptadecanoyl-CoA  (cytosol)
   Genes: WP_002459318.1 or HMPREF0790_RS02920

2. 2-methylbutanoyl-CoA[acyl-carrier-protein] transferase (2MBCOATA), EC 2.3.1.180
   2-methylbutanoyl-CoA(4-) + acyl carrier protein <=> 2-methylbutanoyl-ACP,2-methylbutyryl-ACP + CoA  (cytosol)
   Genes: WP_002459318.1 or HMPREF0790_RS02920

3. 12-methyl-tetra-decanoyl-ACP[acyl-carrier-protein] transferase (AIPDCOATA), EC 2.3.1.180
   12-methyl-tetra-decanoyl-ACP + CoA <=> acyl carrier protein + fa4coa,Anteiso-C15:0 CoA Anteisopentadecanoyl-CoA  (cytosol)
   Genes: WP_002459318.1 or HMPREF0790_RS02920

4. 2-methylpropionyl-CoA[acyl-carrier-protein] transferase (IBCOATA), EC 2.3.1.180
   acyl carrier protein + isobutyryl-CoA(4-) <=> 2-methylpropionyl-ACP,isobutyryl-ACP + CoA  (cytosol)
   Genes: WP_002459318.1 or HMPREF0790_RS02920

5. 14-methyl-pentadecanoyl-ACP[acyl-carrier-protein] transferase (IHDCOATA), EC 2.3.1.180
   14-methyl-pentadecanoyl-ACP + CoA <=> acyl carrier protein + fa6coa,Iso-C16:0 CoA Isohexadecanoyl-CoA  (cytosol)
   Genes: HMPREF0790_RS02920 or WP_002459318.1

6. 15-methyl-hexa-decanoyl-ACP[acyl-carrier-protein] transferase (IHPDCOATA), EC 2.3.1.180
   15-methyl-hexa-decanoyl-ACP + CoA <=> acyl carrier protein + fa11coa, Iso-C17:0 CoA Isoheptadecanoyl-CoA  (cytosol)
   Genes: HMPREF0790_RS02920 or WP_002459318.1

7. 13-methyl-tetra-decanoyl-ACP[acyl-carrier-protein] transferase (IPDCOATA), EC 2.3.1.180
   13-methyl-tetra-decanoyl-ACP + CoA <=> acyl carrier protein + fa3coa,Iso-C15:0 CoA Isopentadecanoyl-CoA  (cytosol)
   Genes: WP_002459318.1 or HMPREF0790_RS02920

8. 12-methyl-tridecanoyl-ACP[acyl-carrier-protein] transferase (ITDCOATA), EC 2.3.1.180
   12-methyl-tridecanoyl-ACP + CoA <=> acyl carrier protein + fa1coa,Iso-C14:0 CoA Isotetradecanoyl-CoA  (cytosol)
   Genes: HMPREF0790_RS02920 or WP_002459318.1

9. 3-methylbutanoyl-CoA[acyl-carrier-protein] transferase (IVCOATA), EC 2.3.1.180
   acyl carrier protein + Isovaleryl-CoA <=> 3-methylbutanoyl-ACP,isovaleryl-ACP + CoA  (cytosol)
   Genes: WP_002459318.1 or HMPREF0790_RS02920

10. hexadecanoyl-ACP[acyl-carrier-protein] transferase (PMTCOATA), EC 2.3.1.180
   CoA + Palmitoyl-ACP (n-C16:0ACP) <=> acyl carrier protein + Palmitoyl-CoA (n-C16:0CoA)  (cytosol)
   Genes: HMPREF0790_RS02920 or WP_002459318.1

11. stearyl-ACP[acyl-carrier-protein] transferase (STCOATA), EC 2.3.1.180
   CoA + Octadecanoyl-ACP (n-C18:0ACP) <=> acyl carrier protein + Stearoyl-CoA (n-C18:0CoA)  (cytosol)
   Genes: HMPREF0790_RS02920 or WP_002459318.1

12. tetradecanoyl-ACP[acyl-carrier-protein] transferase (TDCOATA), EC 2.3.1.180
   CoA + Myristoyl-ACP (n-C14:0ACP) <=> acyl carrier protein + Tetradecanoyl-CoA (n-C14:0CoA)  (cytosol)
   Genes: HMPREF0790_RS02920 or WP_002459318.1

13. myristoyl-1-acylglycerol-3-phosphate O-acyltransferase (ACOAAGPAT140), EC 2.3.1.51
   1-tetradecanoyl-sn-glycerol 3-phosphate + Tetradecanoyl-CoA (n-C14:0CoA) => CoA + 1,2-ditetradecanoyl-sn-glycerol 3-phosphate  (cytosol)
   Genes: AL499_RS00395 or HMPREF0790_RS00630

14. CDP-diacylglycerol synthetase (n-C14:0) (DASYN140), EC 2.7.7.41
   CTP + H+ + 1,2-ditetradecanoyl-sn-glycerol 3-phosphate => CDP-1,2-ditetradecanoylglycerol + Diphosphate  (cytosol)
   Genes: HMPREF0790_RS02745 or WP_002459284.1

15. Phosphatidylglycerol synthase (n-C14:0) (PGSA140), EC 2.7.8.5
   CDP-1,2-ditetradecanoylglycerol + Glycerol 3-phosphate => CMP + H+ + Phosphatidylglycerophosphate (ditetradecanoyl, n-C14:0)  (cytosol)
   Genes: pgsA or HMPREF0790_RS02630

16. stearoyl-1-acylglycerol-3-phosphate O-acyltransferase (ACOAAGPAT180), EC 2.3.1.51
   1-octadecanoyl-sn-glycerol 3-phosphate + Stearoyl-CoA (n-C18:0CoA) => CoA + 1,2-dioctadecanoyl-sn-glycerol 3-phosphate  (cytosol)
   Genes: AL499_RS00395 or HMPREF0790_RS00630

17. CDP-diacylglycerol synthetase (n-C18:0) (DASYN180), EC 2.7.7.41
   CTP + H+ + 1,2-dioctadecanoyl-sn-glycerol 3-phosphate => CDP-1,2-dioctadecanoylglycerol + Diphosphate  (cytosol)
   Genes: WP_002459284.1 or HMPREF0790_RS02745

18. Phosphatidylglycerol synthase (n-C18:0) (PGSA180), EC 2.7.8.5
   CDP-1,2-dioctadecanoylglycerol + Glycerol 3-phosphate => CMP + H+ + Phosphatidylglycerophosphate (dioctadecanoyl, n-C18:0)  (cytosol)
   Genes: pgsA or HMPREF0790_RS02630

19. phosphatidylglycerol phosphate phosphatase (n-C18:0) (PGPP180), EC 3.1.3.27
   H2O + Phosphatidylglycerophosphate (dioctadecanoyl, n-C18:0) => Phosphatidylglycerol (dioctadecanoyl, n-C18:0) + phosphate  (cytosol)

20. stearoyl-cardiolipin synthase (CLPNS180), EC 2.7.8.-
   2 Phosphatidylglycerol (dioctadecanoyl, n-C18:0) <=> cardiolipin (tetraoctadecanoyl, n-C18:0) + Glycerol  (cytosol)
   Genes: HMPREF0790_RS02490 or HMPREF0790_RS10805

21. myristoyl-cardiolipin synthase (CLPNS140), EC 2.7.8.-
   2 Phosphatidylglycerol (ditetradecanoyl, n-C14:0) <=> cardiolipin (tetratetradecanoyl, n-C14:0) + Glycerol  (cytosol)
   Genes: HMPREF0790_RS10805 or HMPREF0790_RS02490

22. palmitoyl-cardiolipin synthase (CLPNS160), EC 2.7.8.-
   2 Phosphatidylglycerol (dihexadecanoyl, n-C16:0) <=> cardiolipin (tetrahexadecanoyl, n-C16:0) + Glycerol  (cytosol)
   Genes: HMPREF0790_RS02490 or HMPREF0790_RS10805

23. anteisopentadecanoyl-cardiolipin synthase (CLPNSAI15), EC 2.7.8.-
   2 Phosphatidylglycerol (12-methyl-tetradecanoyl, anteiso-C15) <=> cardiolipin (12-methyl-tetradecanoyl, anteiso-C15) + Glycerol  (cytosol)
   Genes: HMPREF0790_RS02490 or HMPREF0790_RS10805

24. anteisoheptadecanoyl-cardiolipin synthase (CLPNSAI17), EC 2.7.8.-
   2 Phosphatidylglycerol (14-methyl-hexadecanoyl, anteiso-C17) <=> cardiolipin (14-methyl-hexadecanoyl, anteiso-C17) + Glycerol  (cytosol)
   Genes: HMPREF0790_RS10805 or HMPREF0790_RS02490

25. isotetradecanoyl-cardiolipin synthase (CLPNSI14), EC 2.7.8.-
   2 Phosphatidylglycerol (12-methyltridecanoyl, iso-C14) <=> cardiolipin (12-methyl-tridecanoyl, iso-C14) + Glycerol  (cytosol)
   Genes: HMPREF0790_RS02490 or HMPREF0790_RS10805

26. isopentadecanoyl-cardiolipin synthase (CLPNSI15), EC 2.7.8.-
   2 Phosphatidylglycerol (13-methyltetradecanoyl, iso-C15) <=> cardiolipin (13-methyl-tetradecanoyl, iso-C15) + Glycerol  (cytosol)
   Genes: HMPREF0790_RS02490 or HMPREF0790_RS10805

27. isohexadecanoyl-cardiolipin synthase (CLPNSI16), EC 2.7.8.-
   2 Phosphatidylglycerol (14-methylpentadecanoyl, iso-C16) <=> cardiolipin (14-methyl-pentadecanoyl, iso-C16) + Glycerol  (cytosol)
   Genes: HMPREF0790_RS02490 or HMPREF0790_RS10805

28. isoheptadecanoyl-cardiolipin synthase (CLPNSI17), EC 2.7.8.-
   2 Phosphatidylglycerol (15-methyl-hexadecanoyl, iso-C17) <=> cardiolipin (15-methyl-hexadecanoyl, iso-C17) + Glycerol  (cytosol)
   Genes: HMPREF0790_RS10805 or HMPREF0790_RS02490

29. Glycerol Kinase (GLYK), EC 2.7.1.30
   ATP + Glycerol => ADP + Glycerol 3-phosphate + H+  (cytosol)
   Genes: WP_002459243.1 or HMPREF0790_RS02545

30. glycerol-3-phosphate acyltransferase (C12:0) (G3PAT120), EC 2.3.1.15
   Dodecanoyl-ACP (n-C12:0ACP) + Glycerol 3-phosphate => 1-acyl-sn-glycerol 3-phosphate(2-) + acyl carrier protein  (cytosol)
   Genes: HMPREF0790_RS02925 and HMPREF0790_RS02315

31. 1-tetradecanoyl-sn-glycerol 3-phosphate O-acyltransferase (n-C12:0) (AGPAT120), EC 2.3.1.51
   1-acyl-sn-glycerol 3-phosphate(2-) + Dodecanoyl-ACP (n-C12:0ACP) => acyl carrier protein + 1,2-didodecanoyl-sn-glycerol 3-phosphate  (cytosol)
   Genes: HMPREF0790_RS00630 or AL499_RS00395

32. CDP-diacylglycerol synthetase (n-C12:0) (DASYN120), EC 2.7.7.41
   CTP + H+ + 1,2-didodecanoyl-sn-glycerol 3-phosphate => CDP-1,2-didodecanoylglycerol + Diphosphate  (cytosol)
   Genes: WP_002459284.1 or HMPREF0790_RS02745

33. Phosphatidylglycerol synthase (n-C12:0) (PGSA120), EC 2.7.8.5
   CDP-1,2-didodecanoylglycerol + Glycerol 3-phosphate => CMP + H+ + Phosphatidylglycerophosphate (didodecanoyl, n-C12:0)  (cytosol)
   Genes: pgsA or HMPREF0790_RS02630

34. Lysophospholipase L1 (2-acylglycerophosphotidate, n-C12:0) (LPLIPAL1A120), EC 3.1.1.5
   1-acyl-sn-glycerol 3-phosphate(2-) + H2O => laurate + Glycerol 3-phosphate + H+  (cytosol)
   Genes: WP_002459240.1 or AL499_RS00210 or HMPREF0790_RS02535 or HMPREF0790_RS00450

35. glycerol-3-phosphate acyltransferase (C14:0) (G3PAT140), EC 2.3.1.15
   Glycerol 3-phosphate + Myristoyl-ACP (n-C14:0ACP) => 1-tetradecanoyl-sn-glycerol 3-phosphate + acyl carrier protein  (cytosol)
   Genes: HMPREF0790_RS02925 and HMPREF0790_RS02315

36. 1-tetradecanoyl-sn-glycerol 3-phosphate O-acyltransferase (n-C14:0) (AGPAT140), EC 2.3.1.51
   1-tetradecanoyl-sn-glycerol 3-phosphate + Myristoyl-ACP (n-C14:0ACP) => acyl carrier protein + 1,2-ditetradecanoyl-sn-glycerol 3-phosphate  (cytosol)
   Genes: AL499_RS00395 or HMPREF0790_RS00630

37. Lysophospholipase L1 (2-acylglycerophosphotidate, n-C14:0) (LPLIPAL1A140), EC 3.1.1.5
   1-tetradecanoyl-sn-glycerol 3-phosphate + H2O => Glycerol 3-phosphate + H+ + tetradecanoate (n-C14:0)  (cytosol)
   Genes: HMPREF0790_RS00450 or HMPREF0790_RS02535 or AL499_RS00210 or WP_002459240.1

38. glycerol-3-phosphate acyltransferase (C14:1) (G3PAT141), EC 2.3.1.15
   Glycerol 3-phosphate + cis-tetradec-7-enoyl-[acyl-carrier protein] (n-C14:1) => 1-tetradec-7-enoyl-sn-glycerol 3-phosphate + acyl carrier protein  (cytosol)
   Genes: HMPREF0790_RS02925 and HMPREF0790_RS02315

39. 1-tetradec-7-enoyl-sn-glycerol 3-phosphate O-acyltransferase (n-C14:1) (AGPAT141), EC 2.3.1.51
   1-tetradec-7-enoyl-sn-glycerol 3-phosphate + cis-tetradec-7-enoyl-[acyl-carrier protein] (n-C14:1) => acyl carrier protein + 1,2-ditetradec-7-enoyl-sn-glycerol 3-phosphate  (cytosol)
   Genes: AL499_RS00395 or HMPREF0790_RS00630

40. CDP-diacylglycerol synthetase (n-C14:1) (DASYN141), EC 2.7.7.41
   CTP + H+ + 1,2-ditetradec-7-enoyl-sn-glycerol 3-phosphate => CDP-1,2-ditetradec-7-enoylglycerol + Diphosphate  (cytosol)
   Genes: HMPREF0790_RS02745 or WP_002459284.1

41. Phosphatidylglycerol synthase (n-C14:1) (PGSA141), EC 2.7.8.5
   CDP-1,2-ditetradec-7-enoylglycerol + Glycerol 3-phosphate => CMP + H+ + Phosphatidylglycerophosphate (ditetradec-7-enoyl, n-C14:1)  (cytosol)
   Genes: pgsA or HMPREF0790_RS02630

42. Lysophospholipase L1 (2-acylglycerophosphotidate, n-C14:1) (LPLIPAL1A141), EC 3.1.1.5
   1-tetradec-7-enoyl-sn-glycerol 3-phosphate + H2O => Glycerol 3-phosphate + H+ + tetradecenoate (n-C14:1)  (cytosol)
   Genes: HMPREF0790_RS00450 or AL499_RS00210 or HMPREF0790_RS02535 or WP_002459240.1

43. glycerol-3-phosphate acyltransferase (C16:0) (G3PAT160), EC 2.3.1.15
   Glycerol 3-phosphate + Palmitoyl-ACP (n-C16:0ACP) => 1-hexadecanoyl-sn-glycerol 3-phosphate + acyl carrier protein  (cytosol)
   Genes: HMPREF0790_RS02925 and HMPREF0790_RS02315

44. palmitoyl-1-acylglycerol-3-phosphate O-acyltransferase (ACOAAGPAT160), EC 2.3.1.51
   1-hexadecanoyl-sn-glycerol 3-phosphate + Palmitoyl-CoA (n-C16:0CoA) => CoA + 1,2-dihexadecanoyl-sn-glycerol 3-phosphate  (cytosol)
   Genes: AL499_RS00395 or HMPREF0790_RS00630

45. CDP-diacylglycerol synthetase (n-C16:0) (DASYN160), EC 2.7.7.41
   CTP + H+ + 1,2-dihexadecanoyl-sn-glycerol 3-phosphate => CDP-1,2-dihexadecanoylglycerol + Diphosphate  (cytosol)
   Genes: WP_002459284.1 or HMPREF0790_RS02745

46. Phosphatidylglycerol synthase (n-C16:0) (PGSA160), EC 2.7.8.5
   CDP-1,2-dihexadecanoylglycerol + Glycerol 3-phosphate => CMP + H+ + Phosphatidylglycerophosphate (dihexadecanoyl, n-C16:0)  (cytosol)
   Genes: pgsA or HMPREF0790_RS02630

47. 1-hexadecanoyl-sn-glycerol 3-phosphate O-acyltransferase (n-C16:0) (AGPAT160), EC 2.3.1.51
   1-hexadecanoyl-sn-glycerol 3-phosphate + Palmitoyl-ACP (n-C16:0ACP) => acyl carrier protein + 1,2-dihexadecanoyl-sn-glycerol 3-phosphate  (cytosol)
   Genes: AL499_RS00395 or HMPREF0790_RS00630

48. Lysophospholipase L1 (2-acylglycerophosphotidate, n-C16:0) (LPLIPAL1A160), EC 3.1.1.5
   1-hexadecanoyl-sn-glycerol 3-phosphate + H2O => Glycerol 3-phosphate + H+ + Hexadecanoate (n-C16:0)  (cytosol)
   Genes: WP_002459240.1 or AL499_RS00210 or HMPREF0790_RS02535 or HMPREF0790_RS00450

49. glycerol-3-phosphate acyltransferase (C16:1) (G3PAT161), EC 2.3.1.15
   Glycerol 3-phosphate + cis-hexadec-9-enoyl-[acyl-carrier protein] (n-C16:1) => 1-hexadec-9-enoyl-sn-glycerol 3-phosphate + acyl carrier protein  (cytosol)
   Genes: HMPREF0790_RS02315 and HMPREF0790_RS02925

50. 1-hexadec-7-enoyl-sn-glycerol 3-phosphate O-acyltransferase (n-C16:1) (AGPAT161), EC 2.3.1.51
   1-hexadec-9-enoyl-sn-glycerol 3-phosphate + cis-hexadec-9-enoyl-[acyl-carrier protein] (n-C16:1) => acyl carrier protein + 1,2-dihexadec-9-enoyl-sn-glycerol 3-phosphate  (cytosol)
   Genes: HMPREF0790_RS00630 or AL499_RS00395

51. CDP-diacylglycerol synthetase (n-C16:1) (DASYN161), EC 2.7.7.41
   CTP + H+ + 1,2-dihexadec-9-enoyl-sn-glycerol 3-phosphate => CDP-1,2-dihexadec-9-enoylglycerol + Diphosphate  (cytosol)
   Genes: HMPREF0790_RS02745 or WP_002459284.1

52. Phosphatidylglycerol synthase (n-C16:1) (PGSA161), EC 2.7.8.5
   CDP-1,2-dihexadec-9-enoylglycerol + Glycerol 3-phosphate => CMP + H+ + Phosphatidylglycerophosphate (dihexadec-9-enoyl, n-C16:1)  (cytosol)
   Genes: pgsA or HMPREF0790_RS02630

53. Lysophospholipase L1 (2-acylglycerophosphotidate, n-C16:1) (LPLIPAL1A161), EC 3.1.1.5
   1-hexadec-9-enoyl-sn-glycerol 3-phosphate + H2O => Glycerol 3-phosphate + H+ + Hexadecenoate (n-C16:1)  (cytosol)
   Genes: AL499_RS00210 or HMPREF0790_RS02535 or HMPREF0790_RS00450 or WP_002459240.1

54. glycerol-3-phosphate acyltransferase (C18:0) (G3PAT180), EC 2.3.1.15
   Glycerol 3-phosphate + Octadecanoyl-ACP (n-C18:0ACP) => 1-octadecanoyl-sn-glycerol 3-phosphate + acyl carrier protein  (cytosol)
   Genes: HMPREF0790_RS02925 and HMPREF0790_RS02315

55. 1-octadecanoyl-sn-glycerol 3-phosphate O-acyltransferase (n-C18:0) (AGPAT180), EC 2.3.1.51
   1-octadecanoyl-sn-glycerol 3-phosphate + Octadecanoyl-ACP (n-C18:0ACP) => acyl carrier protein + 1,2-dioctadecanoyl-sn-glycerol 3-phosphate  (cytosol)
   Genes: AL499_RS00395 or HMPREF0790_RS00630

56. Lysophospholipase L1 (2-acylglycerophosphotidate, n-C18:0) (LPLIPAL1A180), EC 3.1.1.5
   1-octadecanoyl-sn-glycerol 3-phosphate + H2O => Glycerol 3-phosphate + H+ + octadecanoate (n-C18:0)  (cytosol)
   Genes: WP_002459240.1 or HMPREF0790_RS02535 or AL499_RS00210 or HMPREF0790_RS00450

57. glycerol-3-phosphate acyltransferase (C18:1) (G3PAT181), EC 2.3.1.15
   Glycerol 3-phosphate + cis-octadec-11-enoyl-[acyl-carrier protein] (n-C18:1) => 1-octadec-11-enoyl-sn-glycerol 3-phosphate + acyl carrier protein  (cytosol)
   Genes: HMPREF0790_RS02315 and HMPREF0790_RS02925

58. 1-octadec-7-enoyl-sn-glycerol 3-phosphate O-acyltransferase (n-C18:1) (AGPAT181), EC 2.3.1.51
   1-octadec-11-enoyl-sn-glycerol 3-phosphate + cis-octadec-11-enoyl-[acyl-carrier protein] (n-C18:1) => acyl carrier protein + 1,2-dioctadec-11-enoyl-sn-glycerol 3-phosphate  (cytosol)
   Genes: HMPREF0790_RS00630 or AL499_RS00395

59. CDP-diacylglycerol synthetase (n-C18:1) (DASYN181), EC 2.7.7.41
   CTP + H+ + 1,2-dioctadec-11-enoyl-sn-glycerol 3-phosphate => CDP-1,2-dioctadec-11-enoylglycerol + Diphosphate  (cytosol)
   Genes: WP_002459284.1 or HMPREF0790_RS02745

60. Phosphatidylglycerol synthase (n-C18:1) (PGSA181), EC 2.7.8.5
   CDP-1,2-dioctadec-11-enoylglycerol + Glycerol 3-phosphate => CMP + H+ + Phosphatidylglycerophosphate (dioctadec-11-enoyl, n-C18:1)  (cytosol)
   Genes: pgsA or HMPREF0790_RS02630

61. Lysophospholipase L1 (2-acylglycerophosphotidate, n-C18:1) (LPLIPAL1A181), EC 3.1.1.5
   1-octadec-11-enoyl-sn-glycerol 3-phosphate + H2O => Glycerol 3-phosphate + H+ + octadecenoate (n-C18:1)  (cytosol)
   Genes: WP_002459240.1 or HMPREF0790_RS00450 or HMPREF0790_RS02535 or AL499_RS00210

62. anteisopentadecanoyl-glycerol-3-phosphate O-acyltransferase (G3PATAI15), EC 2.3.1.15
   fa4coa,Anteiso-C15:0 CoA Anteisopentadecanoyl-CoA + Glycerol 3-phosphate + H+ => 1-anteisopentadecanoyl-sn-glycerol 3-phosphate (12-methyl-tetradecanoyl, anteiso-C15) + CoA  (cytosol)
   Genes: HMPREF0790_RS02925 and HMPREF0790_RS02315

63. anteisopentadecanoyl-1-acylglycerol-3-phosphate O-acyltransferase (ACOAAGPATAI15), EC 2.3.1.51
   1-anteisopentadecanoyl-sn-glycerol 3-phosphate (12-methyl-tetradecanoyl, anteiso-C15) + fa4coa,Anteiso-C15:0 CoA Anteisopentadecanoyl-CoA => CoA + H+ + 1,2-dianteisopentadecanoyl-sn-glycerol 3-phosphate (12-methyl-tetradecanoyl, anteiso-C15)  (cytosol)
   Genes: HMPREF0790_RS00630 or AL499_RS00395

64. anteisopentadecanoyl-phosphatidate cytidylyltransferase (DASYNAI15), EC 2.7.7.41
   CTP + H+ + 1,2-dianteisopentadecanoyl-sn-glycerol 3-phosphate (12-methyl-tetradecanoyl, anteiso-C15) => CDP-1,2-dianteisopentadecanoylglycerol (12-methyl-tetradecanoyl, anteiso-C15) + Diphosphate  (cytosol)
   Genes: HMPREF0790_RS02745 or WP_002459284.1

65. anteisopentadecanoyl-CDPdiacylglycerolsn-glycerol-3-phosphate 3-phosphatidyltransferase (PGSAAI15), EC 2.7.8.5
   CDP-1,2-dianteisopentadecanoylglycerol (12-methyl-tetradecanoyl, anteiso-C15) + Glycerol 3-phosphate => CMP + H+ + Phosphatidylglycerophosphate (12-methyl-tetradecanoyl, anteiso-C15)  (cytosol)
   Genes: pgsA or HMPREF0790_RS02630

66. anteisoheptadecanoyl-glycerol-3-phosphate O-acyltransferase (G3PATAI17), EC 2.3.1.15
   fa12coa,Anteiso-C17:0 CoA Anteisoheptadecanoyl-CoA + Glycerol 3-phosphate => 1-anteisoheptadecanoyl-sn-glycerol 3-phosphate (14-methyl-hexadecanoyl, anteiso-C17) + CoA  (cytosol)
   Genes: HMPREF0790_RS02315 and HMPREF0790_RS02925

67. anteisoheptadecanoyl-1-acylglycerol-3-phosphate O-acyltransferase (ACOAAGPATAI17), EC 2.3.1.51
   1-anteisoheptadecanoyl-sn-glycerol 3-phosphate (14-methyl-hexadecanoyl, anteiso-C17) + fa12coa,Anteiso-C17:0 CoA Anteisoheptadecanoyl-CoA => CoA + 1,2-dianteisoheptadecanoyl-sn-glycerol 3-phosphate (14-methyl-hexadecanoyl, anteiso-C17)  (cytosol)
   Genes: AL499_RS00395 or HMPREF0790_RS00630

68. anteisoheptadecanoyl-phosphatidate cytidylyltransferase (DASYNAI17), EC 2.7.7.41
   CTP + H+ + 1,2-dianteisoheptadecanoyl-sn-glycerol 3-phosphate (14-methyl-hexadecanoyl, anteiso-C17) => CDP-1,2-dianteisoheptadecanoylglycerol (14-methyl-hexadecanoyl, anteiso-C17) + Diphosphate  (cytosol)
   Genes: WP_002459284.1 or HMPREF0790_RS02745

69. anteisoheptadecanoyl-CDPdiacylglycerolsn-glycerol-3-phosphate 3-phosphatidyltransferase (PGSAAI17), EC 2.7.8.5
   CDP-1,2-dianteisoheptadecanoylglycerol (14-methyl-hexadecanoyl, anteiso-C17) + Glycerol 3-phosphate => CMP + H+ + Phosphatidylglycerophosphate (14-methyl-hexadecanoyl, anteiso-C17)  (cytosol)
   Genes: pgsA or HMPREF0790_RS02630

70. anteisoheptadecanoyl-Phosphatidylglycerophosphate phosphohydrolase (PGPPAI17), EC 3.1.3.27
   H2O + Phosphatidylglycerophosphate (14-methyl-hexadecanoyl, anteiso-C17) => Phosphatidylglycerol (14-methyl-hexadecanoyl, anteiso-C17) + phosphate  (cytosol)

71. anteisoheptadecanoyl-CDPdiacylglycerol-serine O-phosphatidyltransferase (PSSAAI17), EC 2.7.8.8
   CDP-1,2-dianteisoheptadecanoylglycerol (14-methyl-hexadecanoyl, anteiso-C17) + L-serine => CMP + H+ + Phosphatidylserine (14-methyl-hexadecanoyl, anteiso-C17)  (cytosol)

72. anteisoheptadecanoyl-phosphatidylserine decarboxylase (PSDAI17), EC 4.1.1.65
   H+ + Phosphatidylserine (14-methyl-hexadecanoyl, anteiso-C17) => CO2 + Phosphatidylethanolamine (14-methyl-hexadecanoyl, anteiso-C17)  (cytosol)

73. anteisoheptadecanoyl-phosphatidic acid phosphatase (PAAI17P), EC 3.1.3.4
   H2O + 1,2-dianteisoheptadecanoyl-sn-glycerol 3-phosphate (14-methyl-hexadecanoyl, anteiso-C17) => 1,2-Dianteisoheptadecanoyl-sn-glycerol + phosphate  (cytosol)

74. anteisoheptadecanoyl-UDP-glucosyltransferase (monoglucosyl) (AIHDUDPMG)
   1,2-Dianteisoheptadecanoyl-sn-glycerol + UDPglucose <=> H+ + Monoglucosyl-1,2 dianteisoheptadecanoylglycerol + UDP  (cytosol)
   Genes: HMPREF0790_RS03790

75. anteisoheptadecanoyl-UDP-glucosyltransferase (diglucosyl) (AIHDUPDG)
   Monoglucosyl-1,2 dianteisoheptadecanoylglycerol + UDPglucose <=> Diglucosyl-1,2 dianteisoheptadecanoylglycerol + H+ + UDP  (cytosol)
   Genes: HMPREF0790_RS03790

76. anteisoheptadecanoyl-Diacylglycerol kinase (IAHDGK), EC 2.7.1.107
   1,2-Dianteisoheptadecanoyl-sn-glycerol + ATP => ADP + H+ + 1,2-dianteisoheptadecanoyl-sn-glycerol 3-phosphate (14-methyl-hexadecanoyl, anteiso-C17)  (cytosol)
   Genes: WP_002461355.1

77. isotetradecanoyl-glycerol-3-phosphate O-acyltransferase (G3PATI14), EC 2.3.1.15
   Glycerol 3-phosphate + H+ + fa1coa,Iso-C14:0 CoA Isotetradecanoyl-CoA => 1-isotetradecanoyl-sn-glycerol 3-phosphate (12-methyl-tridecanoyl, iso-C14) + CoA  (cytosol)
   Genes: HMPREF0790_RS02925 and HMPREF0790_RS02315

78. isotetradecanoyl-1-acylglycerol-3-phosphate O-acyltransferase (ACOAAGPATI14), EC 2.3.1.51
   1-isotetradecanoyl-sn-glycerol 3-phosphate (12-methyl-tridecanoyl, iso-C14) + fa1coa,Iso-C14:0 CoA Isotetradecanoyl-CoA => CoA + H+ + 1,2-diisotetradecanoyl-sn-glycerol 3-phosphate (12-methyl-tridecanoyl, iso-C14)  (cytosol)
   Genes: AL499_RS00395 or HMPREF0790_RS00630

79. isotetradecanoyl-phosphatidate cytidylyltransferase (DASYNI14), EC 2.7.7.41
   CTP + H+ + 1,2-diisotetradecanoyl-sn-glycerol 3-phosphate (12-methyl-tridecanoyl, iso-C14) => CDP-1,2-diisotetradecanoylglycerol (12-methyl-tridecanoyl, iso-C14) + Diphosphate  (cytosol)
   Genes: WP_002459284.1 or HMPREF0790_RS02745

80. isotetradecanoyl-CDPdiacylglycerolsn-glycerol-3-phosphate 3-phosphatidyltransferase (PGSAI14), EC 2.7.8.5
   CDP-1,2-diisotetradecanoylglycerol (12-methyl-tridecanoyl, iso-C14) + Glycerol 3-phosphate => CMP + H+ + Phosphatidylglycerophosphate (12-methyltridecanoyl, iso-C14)  (cytosol)
   Genes: HMPREF0790_RS02630 or pgsA

81. isopentadecanoyl-glycerol-3-phosphate O-acyltransferase (G3PATI15), EC 2.3.1.15
   Glycerol 3-phosphate + H+ + fa3coa,Iso-C15:0 CoA Isopentadecanoyl-CoA => 1-isopentadecanoyl-sn-glycerol 3-phosphate (13-methyl-tetradecanoyl, iso-C15) + CoA  (cytosol)
   Genes: HMPREF0790_RS02315 and HMPREF0790_RS02925

82. isopentadecanoyl-1-acylglycerol-3-phosphate O-acyltransferase (ACOAAGPATI15), EC 2.3.1.51
   1-isopentadecanoyl-sn-glycerol 3-phosphate (13-methyl-tetradecanoyl, iso-C15) + fa3coa,Iso-C15:0 CoA Isopentadecanoyl-CoA => CoA + H+ + 1,2-diisopentadecanoyl-sn-glycerol 3-phosphate (13-methyl-tetradecanoyl, iso-C15)  (cytosol)
   Genes: HMPREF0790_RS00630 or AL499_RS00395

83. isopentadecanoyl-phosphatidate cytidylyltransferase (DASYNI15), EC 2.7.7.41
   CTP + H+ + 1,2-diisopentadecanoyl-sn-glycerol 3-phosphate (13-methyl-tetradecanoyl, iso-C15) => CDP-1,2-diisopentadecanoylglycerol (13-methyl-tetradecanoyl, iso-C15) + Diphosphate  (cytosol)
   Genes: WP_002459284.1 or HMPREF0790_RS02745

84. isopentadecanoyl-CDPdiacylglycerolsn-glycerol-3-phosphate 3-phosphatidyltransferase (PGSAI15), EC 2.7.8.5
   CDP-1,2-diisopentadecanoylglycerol (13-methyl-tetradecanoyl, iso-C15) + Glycerol 3-phosphate => CMP + H+ + Phosphatidylglycerophosphate (13-methyltetradecanoyl, iso-C15)  (cytosol)
   Genes: HMPREF0790_RS02630 or pgsA